Folate biosynthesis in Pseudomonas aeruginosa
Subsystem of Pseudomonas_aeruginosa_M55212_SEED_model (liaochen1988/Source_code_for_Pseudomonas_Metabolomics_Paper), a genome-scale metabolic model of Pseudomonas aeruginosa. It holds 13 reactions and 14 genes.
The model file names no subsystems; reactions are grouped by the subsystem or pathway that their identifiers have in BiGG, VMH, KEGG or MetaCyc, so a group may be only a fragment of its pathway.

1. chorismate:L-glutamine aminotransferase, EC 2.6.1.85
   L-Glutamine + Chorismate ⇌ L-Glutamate + ADC  (cytosol_0)
   Genes: fig|287.6624.peg.679 or fig|287.6624.peg.679 or fig|287.6624.peg.4518

2. 7,8-dihydropteroate:L-glutamate ligase (ADP-forming), EC 6.3.2.12, 6.3.2.17
   ATP + L-Glutamate + Dihydropteroate → ADP + Phosphate + H+ + Dihydrofolate  (cytosol_0)
   Genes: fig|287.6624.peg.2059 and fig|287.6624.peg.2059

3. Tetrahydrofolate:L-glutamate gamma-ligase (ADP-forming), EC 6.3.2.17
   ATP + L-Glutamate + Tetrahydrofolate → ADP + Phosphate + H+ + THF-L-glutamate  (cytosol_0)
   Genes: fig|287.6624.peg.2059 and fig|287.6624.peg.2059

4. 4-amino-4-deoxychorismate pyruvate-lyase, EC 4.1.3.38
   ADC → Pyruvate + H+ + ABEE  (cytosol_0)
   Genes: fig|287.6624.peg.2257

5. 2 amino 4 hydroxy 6 hydroxymethyl 7 8 dihydropteridine diphosphate 4 aminobenzoate 2 amino 4 hydroxydihydropteridine 6 methenyltransferase, EC 2.5.1.15
   ABEE + 2-Amino-4-hydroxy-6-hydroxymethyl-7-8-dihydropteridinediphosphate → PPi + H+ + Dihydropteroate  (cytosol_0)
   Genes: fig|287.6624.peg.6044 or fig|287.6624.peg.2013

6. 2 amino 4 hydroxy 6 hydroxymethyl 7 8 dihydropteridine 4 aminobenzoate 2 amino 4 hydroxydihydropteridine 6 methenyltransferase, EC 2.5.1.15
   ABEE + 6-hydroxymethyl dihydropterin ⇌ H2O + Dihydropteroate  (cytosol_0)
   Genes: fig|287.6624.peg.6044 or fig|287.6624.peg.2013

7. GTP 8 9 hydrolase, EC 3.5.4.16
   H2O + GTP → Formamidopyrimidine nucleoside triphosphate  (cytosol_0)
   Genes: (fig|287.6624.peg.1658 or fig|287.6624.peg.4430) or fig|287.6624.peg.7011

8. formamidopyrimidine nucleoside triphosphate amidohydrolase, EC 3.5.4.16
   H2O + Formamidopyrimidine nucleoside triphosphate ⇌ Formate + H+ + 2,5-Diaminopyrimidine nucleoside triphosphate  (cytosol_0)
   Genes: (fig|287.6624.peg.4430 or fig|287.6624.peg.1658) or fig|287.6624.peg.7011

9. 2 5 Diaminopyrimidine nucleoside triphosphate mutase, EC 3.5.4.16
   2,5-Diaminopyrimidine nucleoside triphosphate ⇌ 2,5-Diamino-6-(5'-triphosphoryl-3',4'-trihydroxy-2'-oxopentyl)- amino-4-oxopyrimidine  (cytosol_0)
   Genes: (fig|287.6624.peg.4430 or fig|287.6624.peg.1658) or fig|287.6624.peg.7011

10. 2 Amino 4 hydroxy 6 erythro 1 2 3 trihydroxypropyl dihydropteridine triphosphate hydrolase, EC 3.5.4.16
   2,5-Diamino-6-(5'-triphosphoryl-3',4'-trihydroxy-2'-oxopentyl)- amino-4-oxopyrimidine → H2O + 7,8-Dihydroneopterin 3'-triphosphate  (cytosol_0)
   Genes: (fig|287.6624.peg.4430 or fig|287.6624.peg.1658) or fig|287.6624.peg.7011

11. 2 Amino 4 hydroxy 6 erythro 1 2 3 trihydroxypropyl dihydropteridine triphosphate phosphohydrolase alkaline optimum, EC 3.1.3.1
   3 H2O + 7,8-Dihydroneopterin 3'-triphosphate → 3 Phosphate + 3 H+ + Dihydroneopterin  (cytosol_0)
   Genes: fig|287.6624.peg.1809 or fig|287.6624.peg.2933

12. 2 amino 4 hydroxy 6 D erythro 1 2 3 trihydroxypropyl 7 8 dihydropteridine glycolaldehyde lyase, EC 4.1.2.25
   Dihydroneopterin ⇌ Glycolaldehyde + 6-hydroxymethyl dihydropterin  (cytosol_0)
   Genes: fig|287.6624.peg.627

13. ATP 2 amino 4 hydroxy 6 hydroxymethyl 7 8 dihydropteridine 6 pyrophosphotransferase, EC 2.7.6.3
   ATP + 6-hydroxymethyl dihydropterin ⇌ AMP + H+ + 2-Amino-4-hydroxy-6-hydroxymethyl-7-8-dihydropteridinediphosphate  (cytosol_0)
   Genes: fig|287.6624.peg.628 or fig|287.6624.peg.6021

Genes: fig|287.6624.peg.6044, fig|287.6624.peg.2013, fig|287.6624.peg.627, fig|287.6624.peg.4430, fig|287.6624.peg.1658, fig|287.6624.peg.7011, fig|287.6624.peg.628, fig|287.6624.peg.6021, fig|287.6624.peg.1809, fig|287.6624.peg.2933, fig|287.6624.peg.2257, fig|287.6624.peg.679, fig|287.6624.peg.4518, fig|287.6624.peg.2059